THRBIOSYN-GS in an organism or community that the file does not name
Subsystem of filtered-Reactions.tbl (DriesClose/Validation-PaRMMoSaHN), a genome-scale metabolic model of an organism or community that the file does not name. It holds 6 reactions and 5 genes.

- ATP + L-Aspartate <-> ADP + 4-Phospho-L-aspartate in the cytosol. ATP:L-aspartate 4-phosphotransferase (EC 2.7.2.4), encoded by KMAKEL_11755. KEGG R00480; MetaNetX MNXR96085.
- Phosphate + NADP + L-Aspartate4-semialdehyde <-> H+ + NADPH + 4-Phospho-L-aspartate in the cytosol. L-Aspartate-4-semialdehyde:NADP+ oxidoreductase (phosphorylating) (EC 1.2.1.11), encoded by KMAKEL_01320. KEGG R02291; MetaNetX MNXR96039.
- H2O + O-Phospho-L-homoserine <-> Phosphate + L-Threonine in the cytosol. O-phospho-L-homoserine phosphate-lyase (adding water;L-threonine-forming) (EC 4.2.3.1), encoded by KMAKEL_19020. KEGG R01466; MetaNetX MNXR104846.
- H+ + NADH + L-Aspartate4-semialdehyde -> NAD + L-Homoserine in the cytosol. L-Homoserine:NAD+ oxidoreductase (EC 1.1.1.3), encoded by KMAKEL_11750 or KMAKEL_15745. KEGG R01773; MetaNetX MNXR100735.
- H+ + NADPH + L-Aspartate4-semialdehyde -> NADP + L-Homoserine in the cytosol. L-Homoserine:NADP+ oxidoreductase (EC 1.1.1.3), encoded by KMAKEL_11750 or KMAKEL_15745. KEGG R01775; MetaNetX MNXR100734.
- H2O + 4-(Phosphonooxy)-threonine <-> Phosphate + 4-Hydroxy-L-threonine in the cytosol. O-Phospho-4-hydroxy-L-threonine phospho-lyase (adding water) (EC 4.2.3.1), encoded by KMAKEL_19020. KEGG R05086; MetaNetX MNXR95024.